Methane metabolism - Klebsiella pneumoniae subsp. pneumoniae KPNIH29
KEGG pathway kpv00680
Organism: Klebsiella pneumoniae subsp. pneumoniae KPNIH29 (Prokaryotes > Bacteria > Enterobacteria > Klebsiella)
Derived from the reference map by orthology, which does not show that the pathway is active here.
Class: Metabolism > Energy metabolism

Methane is metabolized principally by methanotrophs and methanogens in the global carbon cycle. Methanotrophs consume methane as the only source of carbon, while methanogens produce methane as a metabolic byproduct. Methylotrophs, which are microorganisms that can obtain energy for growth by oxidizing one-carbon compounds, such as methanol and methane, are situated between methanotrophs and methanogens. Methanogens can obtain energy for growth by converting a limited number of substrates to methane under anaerobic conditions. Three types of methanogenic pathways are known: CO2 to methane, methanol to methane, and acetate to methane. Methanogens use 2-mercaptoethanesulfonate (CoM; coenzyme M) as the terminal methyl carrier in methanogenesis and have four enzymes for CoM biosynthesis. Coenzyme B-Coenzyme M heterodisulfide reductase (Hdr), requiring for the final reaction steps of methanogenic pathway, is divided into two types: cytoplasmic HdrABC in most methanogens and membrane-bound HdrED in Methanosarcina species. In methanotrophs and methyltrophs methane is oxidized to form formaldehyde, which is at the diverging point for further oxidation to CO2 for energy source and assimilation for biosynthesis. There are three pathways that convert formaldehyde to C2 or C3 compounds: serine pathway, ribulose monophosphate pathway, and xylulose monophosphate pathway. The first two pathways are found in prokaryotes and the third is found in yeast. As a special case of methylotrophs, various amines can be used as carbon sources in trimethylamine metabolism.

## Serine biosynthesis, glycerate-3P => serine (module M00020, complete in this genome)
1) 3-Phospho-D-glycerate => 3-Phosphonooxypyruvate. 3-Phospho-D-glycerate + NAD+ <=> 3-Phosphonooxypyruvate + NADH + H+ (R01513, EC 1.1.1.95). Catalysed by D-3-phosphoglycerate dehydrogenase / 2-oxoglutarate reductase: KPNIH29_07530, KPNIH29_22215.
2) 3-Phosphonooxypyruvate => O-Phospho-L-serine. O-Phospho-L-serine + 2-Oxoglutarate <=> 3-Phosphonooxypyruvate + L-Glutamate (R04173, EC 2.6.1.52). Catalysed by phosphoserine aminotransferase: KPNIH29_09095.
3) O-Phospho-L-serine => L-Serine. O-Phospho-L-serine + H2O <=> L-Serine + Orthophosphate (R00582, EC 3.1.3.3). Catalysed by phosphoserine phosphatase: serB (KPNIH29_03780).

## Formaldehyde assimilation, xylulose monophosphate pathway (module M00344, partly present)
1) Formaldehyde => Glycerone. Reaction R01440. No gene is listed for this step.
2) Glycerone => Glycerone phosphate. Reaction R01011. No gene is listed for this step.
3) Glycerone phosphate <=> D-Fructose 1,6-bisphosphate. D-Fructose 1,6-bisphosphate <=> Glycerone phosphate + D-Glyceraldehyde 3-phosphate (R01068, EC 4.1.2.13). Catalysed by fructose-bisphosphate aldolase, class II: KPNIH29_05655, KPNIH29_22255; fructose-bisphosphate aldolase, class I: KPNIH29_18010.
4) D-Fructose 1,6-bisphosphate => D-Fructose 6-phosphate. D-Fructose 1,6-bisphosphate + H2O <=> D-Fructose 6-phosphate + Orthophosphate (R00762, EC 3.1.3.11). Catalysed by fructose-1,6-bisphosphatase II: KPNIH29_25580; fructose-1,6-bisphosphatase I: KPNIH29_02525.

## Further reactions
* Glycine => L-Serine. 5,10-Methylenetetrahydrofolate + Glycine + H2O <=> Tetrahydrofolate + L-Serine (R00945, EC 2.1.2.1). Catalysed by glycine hydroxymethyltransferase: KPNIH29_19750.
* 2-Phospho-D-glycerate <=> Phosphoenolpyruvate. 2-Phospho-D-glycerate <=> Phosphoenolpyruvate + H2O (R00658, EC 4.2.1.11). Catalysed by enolase 1/2/3: eno (KPNIH29_21090).
* Phosphoenolpyruvate => Oxaloacetate. Orthophosphate + Oxaloacetate <=> H2O + Phosphoenolpyruvate + CO2 (R00345, EC 4.1.1.31). Catalysed by phosphoenolpyruvate carboxylase: KPNIH29_00475.
* Oxaloacetate => (S)-Malate. (S)-Malate + NAD+ <=> Oxaloacetate + NADH + H+ (R00342, EC 1.1.1.37). Catalysed by malate dehydrogenase: KPNIH29_23725.
* Acetate <=> Acetyl phosphate. ATP + Acetate <=> ADP + Acetyl phosphate (R00315, EC 2.7.2.1). Catalysed by acetate kinase: KPNIH29_18740.
* Acetyl phosphate <=> Acetyl-CoA. Acetyl-CoA + Orthophosphate <=> CoA + Acetyl phosphate (R00230, EC 2.3.1.8). Catalysed by phosphate acetyltransferase: KPNIH29_18745.
* Acetate <=> Acetyl-CoA. ATP + Acetate + CoA <=> AMP + Diphosphate + Acetyl-CoA (R00235, EC 6.2.1.1). Catalysed by acetyl-CoA synthetase: KPNIH29_01715.
* (2R)-3-Sulfolactate => 3-Sulfopyruvate. (2R)-3-Sulfolactate + NAD+ <=> 3-Sulfopyruvate + NADH + H+ (R07136, EC 1.1.1.37). Catalysed by malate dehydrogenase: KPNIH29_23725.
* D-Fructose 6-phosphate => D-Fructose 1,6-bisphosphate. ATP + D-Fructose 6-phosphate <=> ADP + D-Fructose 1,6-bisphosphate (R00756, EC 2.7.1.11). Catalysed by 6-phosphofructokinase 1: KPNIH29_00360; 6-phosphofructokinase 2: KPNIH29_15860.
* L-Serine => 5,10-Methylenetetrahydromethanopterin. L-Serine + 5,6,7,8-Tetrahydromethanopterin <=> 5,10-Methylenetetrahydromethanopterin + Glycine + H2O (R09099, EC 2.1.2.1). Catalysed by glycine hydroxymethyltransferase: KPNIH29_19750.
* 2-Phospho-D-glycerate <=> 3-Phospho-D-glycerate (R01518, EC 5.4.2.11, 5.4.2.12). Catalysed by 2,3-bisphosphoglycerate-dependent phosphoglycerate mutase: gpmA (KPNIH29_08180); 2,3-bisphosphoglycerate-independent phosphoglycerate mutase: KPNIH29_25330; 2,3-bisphosphoglycerate-dependent phosphoglycerate mutase: KPNIH29_03815.
* Formate => CO2. Formate + NAD+ <=> H+ + CO2 + NADH (R00519, EC 1.17.1.9). Catalysed by formate dehydrogenase major subunit: KPNIH29_00220, KPNIH29_00225; formate dehydrogenase iron-sulfur subunit: KPNIH29_00215; formate dehydrogenase subunit gamma: KPNIH29_00210.
* CO2 => Formate. CO2 + Hydrogen <=> Formate (R12754, EC 1.17.98.5). Catalysed by formate dehydrogenase (hydrogenase) / hydrogen-dependent carbon dioxide reductase: KPNIH29_01735, KPNIH29_01740, KPNIH29_15360.
* Pyruvate => Phosphoenolpyruvate. ATP + Pyruvate + H2O <=> AMP + Phosphoenolpyruvate + Orthophosphate (R00199, EC 2.7.9.2). Catalysed by pyruvate, water dikinase: KPNIH29_15740.
* S-(Hydroxymethyl)glutathione => S-Formylglutathione. S-(Hydroxymethyl)glutathione + NAD+ <=> S-Formylglutathione + NADH + H+ (R06983, EC 1.1.1.284). Catalysed by S-(hydroxymethyl)glutathione dehydrogenase / alcohol dehydrogenase: KPNIH29_14680.
* S-Formylglutathione => Formate. S-Formylglutathione + H2O <=> Formate + Glutathione (R00527, EC 3.1.2.12). Catalysed by S-formylglutathione hydrolase: KPNIH29_18230.

## Compounds on the reference map, across all species
CO2; Pyruvate; Acetyl-CoA; Acetate; Oxaloacetate; Glycine; Glyoxylate; Formate; L-Serine; Formaldehyde; Phosphoenolpyruvate; L-Tyrosine; D-Fructose 6-phosphate; Tetrahydrofolate; Glycerone phosphate; D-Glyceraldehyde 3-phosphate; Methanol; 5,10-Methylenetetrahydrofolate; (S)-Malate; Hydroxypyruvate; Glycerone; 3-Phospho-D-glycerate; D-Ribulose 5-phosphate; Methylamine; Acetyl phosphate; D-Xylulose 5-phosphate; CO; D-Glycerate; 2-Oxoadipate; D-Fructose 1,6-bisphosphate; Tyramine; Dimethylamine; Trimethylamine; Sulfoacetaldehyde; 2-Phospho-D-glycerate; Methanofuran; Coenzyme F420; Formylmethanofuran; O-Phospho-L-serine; S-Formylglutathione; N-Methyl-L-glutamate; Reduced coenzyme F420; Trimethylamine N-oxide; 5,6,7,8-Tetrahydromethanopterin; 5-Formyl-5,6,7,8-tetrahydromethanopterin; Methane; 3-Phosphonooxypyruvate; Coenzyme M; 2-(Methylthio)ethanesulfonate; 5,10-Methenyltetrahydromethanopterin; L-Malyl-CoA; 5,10-Methylenetetrahydromethanopterin; 5-Methyl-5,6,7,8-tetrahydromethanopterin; Coenzyme B; 5-Amino-6-(1-D-ribitylamino)uracil; Coenzyme M 7-mercaptoheptanoylthreonine-phosphate heterodisulfide; 3-Sulfopyruvate; D-arabino-Hex-3-ulose 6-phosphate; (2R)-O-Phospho-3-sulfolactate; (2R)-3-Sulfolactate; S-(Hydroxymethyl)glutathione; (R)-(Homo)2-citrate; 2-Oxopimelate; 2-Oxosuberate; 7-Oxoheptanoic acid; 7-Mercaptoheptanoic acid; 7-Mercaptoheptanoylthreonine; (-)-threo-Iso(homo)2-citrate; (R)-(Homo)3-citrate; (-)-threo-Iso(homo)3-citrate; 5-Methyl-H4SPT; Tetrahydrosarcinapterin; Coenzyme F420-3; Coenzyme F420-1; Coenzyme F420-0; 7,8-Didemethyl-8-hydroxy-5-deazariboflavin; (2S)-Lactyl-2-diphospho-5'-guanosine; (2S)-2-Phospholactate; cis-(Homo)2-aconitate; cis-(Homo)3-aconitate; gamma-Glutamyltyramine; (5-Formylfuran-3-yl)methyl phosphate; [5-(Aminomethyl)furan-3-yl]methyl phosphate; [5-(Aminomethyl)furan-3-yl]methyl diphosphate; (4-{4-[2-(gamma-L-Glutamylamino)ethyl]phenoxymethyl}furan-2-yl)methanamine; 5-Amino-5-(4-hydroxybenzyl)-6-(D-ribitylimino)-5,6-dihydrouracil; Dehydro coenzyme F420-0; Enolpyruvoyl-2-diphospho-5'-guanosine

## Modules complete in this genome
* Serine biosynthesis, glycerate-3P => serine (M00020)

## Related pathways
* Glycolysis / Gluconeogenesis; Pentose phosphate pathway; Glycine, serine and threonine metabolism; Lysine biosynthesis; Glyoxylate and dicarboxylate metabolism; Other carbon fixation pathways; Riboflavin metabolism; Folate biosynthesis; Nitrogen metabolism; Sulfur metabolism
